One subsystem of AGORA2 Escherichia coli KTE86, a genome-scale metabolic model of Escherichia coli KTE86, version 2.01: 30 reactions and 56 genes.

1. 2-dehydro-3-deoxy-D-pentonate aldolase
   2-Dehydro-3-deoxy-L-pentonate <-> glycolaldehyde + Pyruvate  (cytosol)
   Genes: WP_001116472.1 or WP_001198716.1

2. 2-Dehydro-3-deoxy-D-fuconate glycolaldehyde
   2-Dehydro-3-deoxy-D-fuconate <-> (R)-lactaldehyde + Pyruvate  (cytosol)
   Genes: WP_001198716.1 or WP_001116472.1

3. lacaldehyde reductase (R-propane-1,2-diol forming), EC 1.1.1.77
   H+ + (R)-lactaldehyde + NADH <-> (R)-propane-1,2-diol + NAD+  (cytosol)
   Genes: WP_001350150.1 or A1W5_RS06575

4. arabinose-5-phosphate isomerase, EC 5.3.1.13
   D-ribulose 5-phosphate(2-) <-> D-Arabinose 5-phosphate  (cytosol)
   Genes: (A1W5_RS03935 or A1W5_RS05215 or A1W5_RS06385) or A1W5_RS06235

5. ATP:D-arabinose 5-phosphotransferase
   D-Arabinose + ATP <-> ADP + D-Arabinose 5-phosphate + H+  (cytosol)
   Genes: A1W5_RS01455 or A1W5_RS00685

6. altronate hydrolase, EC 4.2.1.7
   D-Altronate -> 2-Dehydro-3-deoxy-D-gluconate + H2O  (cytosol)
   Genes: WP_001199372.1 or A1W5_RS04420

7. 2-dehydro-3-deoxygluconokinase, EC 2.7.1.178, 2.7.1.45
   2-Dehydro-3-deoxy-D-gluconate + ATP -> 2-Dehydro-3-deoxy-D-gluconate 6-phosphate + ADP + H+  (cytosol)
   Genes: A1W5_RS02285

8. 2-deoxy-D-gluconate 3-dehydrogenase
   2-Dehydro-3-deoxy-D-gluconate + NAD+ <-> 2,5-Diketo-3-deoxy-D-gluconate + H+ + NADH  (cytosol)
   Genes: A1W5_RS06240 or WP_000602503.1

9. L-arabinose isomerase, EC 5.3.1.4
   L-arabinose <-> L-Ribulose  (cytosol)
   Genes: (WP_000151721.1 or A1W5_RS22385) or (A1W5_RS10105 or A1W5_RS12640 or WP_001518624.1)

10. 2-deoxy-D-gluconate 3-dehydrogenase
   2-Deoxy-D-gluconate + NAD+ <-> 3-Dehydro-2-deoxy-D-gluconate + H+ + NADH  (cytosol)
   Genes: WP_000602503.1 or A1W5_RS06240

11. D ribose aldose ketose isomerase
   D-ribose <-> D-ribulose  (cytosol)
   Genes: A1W5_RS13980

12. L-Galactono-1,4-lactone:oxygen 3-oxidoreductase
   L-Galactono-1,4-lactone + O2 <-> L-ascorbate + Hydrogen peroxide + H+  (cytosol)
   Genes: WP_000853959.1

13. D-Gluconate:NAD+ 5-oxidoreductase
   D-gluconate + NAD+ <-> 5-Dehydro-D-gluconate + H+ + NADH  (cytosol)
   Genes: WP_000998695.1

14. D-Galactono-1,4-lactone hydroxyacylhydrolase
   gamma-D-Galactonolactone + H2O <-> D-Galactonate + H+  (cytosol)
   Genes: WP_000635528.1

15. ATP:D-galacturonate 1-phosphotransferase
   ATP + D-Galacturonate <-> ADP + D-Galacturonate 1-phosphate  (cytosol)
   Genes: WP_001295424.1

16. glucuronate isomerase (D-glucuronate), EC 5.3.1.12
   D-glucuronate <-> D-Fructuronate  (cytosol)
   Genes: A1W5_RS04415 or WP_000187442.1

17. Mannonate oxidoreductase, EC 1.1.1.57
   D-Mannonate + NAD+ <-> D-Fructuronate + H+ + NADH  (cytosol)
   Genes: (WP_001091922.1 or A1W5_RS04845 or WP_000208180.1 or A1W5_RS23090) or WP_001370864.1

18. glucuronate isomerase (D-galacturonate), EC 5.3.1.12
   D-Galacturonate <-> D-Tagaturonate  (cytosol)
   Genes: WP_000187442.1 or A1W5_RS04415

19. tagaturonate reductase, EC 1.1.1.58
   D-Altronate + NAD+ <-> H+ + NADH + D-Tagaturonate  (cytosol)
   Genes: A1W5_RS13035 or WP_001518609.1

20. 3-keto-L-gulonate 6-phosphate decarboxylase, EC 4.1.1.85
   3-keto-L-gulonate-6-phosphate + H+ -> CO2 + L-Xylulose 5-phosphate  (cytosol)
   Genes: A1W5_RS16185

21. L-ribulose-5-phosphate 3-epimerase, EC 5.1.3.22, 5.-.-.-
   L-Ribulose 5-phosphate <-> L-Xylulose 5-phosphate  (cytosol)
   Genes: 1182691.3.3958_38.peg or 1182691.3.46_38.peg or 1182691.3.4843_37.peg

22. D-mannonate hydrolyase, EC 4.2.1.8
   D-Mannonate -> 2-Dehydro-3-deoxy-D-gluconate + H2O  (cytosol)
   Genes: WP_000438582.1 or A1W5_RS23095

23. ATP:D-ribulose-5-phosphate 1-phosphotransferase, EC 2.7.1.19
   ATP + D-ribulose 5-phosphate(2-) <-> ADP + H+ + D-Ribulose 1,5-bisphosphate  (cytosol)
   Genes: WP_001274684.1 or A1W5_RS22750

24. L-ribulose-phosphate 4-epimerase, EC 5.1.3.4
   L-Ribulose 5-phosphate <-> D-xylulose 5-phosphate(2-)  (cytosol)
   Genes: A1W5_RS22390 or WP_000893156.1 or WP_000888698.1 or WP_001170780.1

25. Rhamnulokinase, EC 2.7.1.5
   ATP + L-xylulose <-> ADP + H+ + L-Xylulose 1-phosphate  (cytosol)
   Genes: WP_000144110.1 or A1W5_RS00355

26. UDP-glucose 4,6-hydro-lyase (UDP-4-dehydro-6-deoxy-D-glucose-forming)
   UDPglucose <-> H2O + UDP-4-dehydro-6-deoxy-D-glucose  (cytosol)
   Genes: A1W5_RS23095 or WP_000438582.1

27. UDPglucoseNAD+ oxidoreductase, EC 1.1.1.22
   H2O + 2 NAD+ + UDPglucose <-> 3 H+ + 2 NADH + UDP-D-glucuronate  (cytosol)
   Genes: A1W5_RS10220 or WP_000704864.1

28. xylose isomerase, EC 5.3.1.5
   aldehydo-D-xylose <-> D-xylulose  (cytosol)
   Genes: (WP_001149592.1 or A1W5_RS02095) or (A1W5_RS17100 or WP_000789981.1)

29. 3-Dehydro-L-gulonate:NAD+ 2-oxidoreductase, EC 1.1.1.130
   3-dehydro-L-gulonate + NADP+ <-> (4R,5S)-4,5,6-trihydroxy-2,3-dioxohexanoate + H+ + NADPH  (cytosol)
   Genes: (A1W5_RS02045 or WP_000869017.1) or (A1W5_RS02045 or WP_000869017.1)

30. 2,3 dioxo-L-gulonate reductase, EC 1.1.1.-
   (4R,5S)-4,5,6-trihydroxy-2,3-dioxohexanoate + H+ + NADH -> 3-dehydro-L-gulonate + NAD+  (cytosol)
   Genes: (WP_000869017.1 or A1W5_RS02045) or (A1W5_RS02045 or WP_000869017.1)

Subsystem: Pentose and glucuronate interconversions